Microbial metabolism in diverse environments - Bacillus thuringiensis serovar konkukian 97-27 (part 2 of 2)
KEGG pathway btk01120
Organism: Bacillus thuringiensis serovar konkukian 97-27 (Prokaryotes > Bacteria > Bacilli > Bacillus)
Derived from the reference map by orthology, which does not show that the pathway is active here.

## Further reactions
Succinate semialdehyde <=> Succinate. Succinate semialdehyde + NAD+ + H2O <=> Succinate + NADH + H+ (R00713, EC 1.2.1.16). Catalysed by succinate-semialdehyde dehydrogenase / glutarate-semialdehyde dehydrogenase: gadD, gabD.
Succinate semialdehyde <=> Succinate. Succinate semialdehyde + NADP+ + H2O <=> Succinate + NADPH + H+ (R00714, EC 1.2.1.16, 1.2.1.79). Catalysed by succinate-semialdehyde dehydrogenase / glutarate-semialdehyde dehydrogenase: gadD, gabD.
(S)-3-Hydroxybutanoyl-CoA <=> Acetoacetyl-CoA. (S)-3-Hydroxybutanoyl-CoA + NADP+ <=> Acetoacetyl-CoA + NADPH + H+ (R01976, EC 1.1.1.157). Catalysed by 3-hydroxybutyryl-CoA dehydrogenase: hbd.
L-Glutamate <=> L-Glutamine. 2 L-Glutamate + NADP+ <=> L-Glutamine + 2-Oxoglutarate + NADPH + H+ (R00114, EC 1.4.1.13). Catalysed by glutamate synthase (NADPH) large chain: gltB.
L-Glutamate <=> 2-Oxoglutarate. L-Glutamate + NAD+ + H2O <=> 2-Oxoglutarate + Ammonia + NADH + H+ (R00243, EC 1.4.1.2). Catalysed by glutamate dehydrogenase: gdhA (BT9727_1373).
2-Oxoglutarate <=> Succinyl-CoA. 2-Oxoglutarate + CoA + NAD+ <=> Succinyl-CoA + CO2 + NADH + H+ (R08549, EC 1.2.1.105). Catalysed by 2-oxoglutarate dehydrogenase E1 component: odhA (BT9727_1158); dihydrolipoyl dehydrogenase: acoL, pdhD, bfmbC; 2-oxoglutarate dehydrogenase E2 component (dihydrolipoamide succinyltransferase): odhB (BT9727_1157).
4-Aminobutanoate <=> Succinate semialdehyde. 4-Aminobutanoate + 2-Oxoglutarate <=> Succinate semialdehyde + L-Glutamate (R01648, EC 2.6.1.19). Catalysed by 4-aminobutyrate aminotransferase / (S)-3-amino-2-methylpropionate transaminase / 5-aminovalerate transaminase: gabT.
L-Glutamyl-tRNA(Glu) <=> (S)-4-Amino-5-oxopentanoate. L-Glutamyl-tRNA(Glu) + NADPH + H+ <=> (S)-4-Amino-5-oxopentanoate + tRNA(Glu) + NADP+ (R04109, EC 1.2.1.70). Catalysed by glutamyl-tRNA reductase: hemA (BT9727_4199).
(S)-4-Amino-5-oxopentanoate <=> 5-Aminolevulinate. 5-Aminolevulinate <=> (S)-4-Amino-5-oxopentanoate (R02272, EC 5.4.3.8). Catalysed by glutamate-1-semialdehyde 2,1-aminomutase: gsaB (BT9727_0442), hemL (BT9727_4194).
5-Aminolevulinate <=> Porphobilinogen. 2 5-Aminolevulinate <=> Porphobilinogen + 2 H2O (R00036, EC 4.2.1.24). Catalysed by porphobilinogen synthase: hemB (BT9727_4195).
Porphobilinogen <=> Hydroxymethylbilane. 4 Porphobilinogen + H2O <=> Hydroxymethylbilane + 4 Ammonia (R00084, EC 2.5.1.61). Catalysed by hydroxymethylbilane synthase: hemC (BT9727_4197).
Hydroxymethylbilane <=> Uroporphyrinogen III. Hydroxymethylbilane <=> Uroporphyrinogen III + H2O (R03165, EC 4.2.1.75). Catalysed by uroporphyrinogen-III synthase: hemD (BT9727_4196); uroporphyrinogen III methyltransferase / synthase: BT9727_1968.
Uroporphyrinogen III <=> Precorrin 2. 2 S-Adenosyl-L-methionine + Uroporphyrinogen III <=> 2 S-Adenosyl-L-homocysteine + Precorrin 2 (R03194, EC 2.1.1.107). Catalysed by uroporphyrin-III C-methyltransferase: cysG (BT9727_1308); uroporphyrinogen III methyltransferase / synthase: BT9727_1968.
Isocitrate <=> Glyoxylate. Isocitrate <=> Succinate + Glyoxylate (R00479, EC 4.1.3.1). Catalysed by isocitrate/methylisocitrate lyase: aceA.
3-Phospho-D-glycerate <=> 3-Phosphonooxypyruvate. 3-Phospho-D-glycerate + NAD+ <=> 3-Phosphonooxypyruvate + NADH + H+ (R01513, EC 1.1.1.95). Catalysed by D-3-phosphoglycerate dehydrogenase / 2-oxoglutarate reductase: serA (BT9727_3022).
D-Glyceraldehyde 3-phosphate <=> 3-Phospho-D-glycerate. D-Glyceraldehyde 3-phosphate + NADP+ + H2O <=> 3-Phospho-D-glycerate + NADPH + H+ (R01058, EC 1.2.1.9). Catalysed by glyceraldehyde-3-phosphate dehydrogenase (NADP+): gapN (BT9727_0757).
Glycerone phosphate <=> Methylglyoxal. Glycerone phosphate <=> Methylglyoxal + Orthophosphate (R01016, EC 4.2.3.3). Catalysed by methylglyoxal synthase: mgsA (BT9727_1415).
D-Ribose 5-phosphate <=> 5-Phospho-alpha-D-ribose 1-diphosphate. ATP + D-Ribose 5-phosphate <=> AMP + 5-Phospho-alpha-D-ribose 1-diphosphate (R01049, EC 2.7.6.1). Catalysed by ribose-phosphate pyrophosphokinase: prs (BT9727_0045).
D-Lysine <=> 6-Amino-2-oxohexanoate. D-Lysine + 2-Oxo acid <=> 6-Amino-2-oxohexanoate + D-Amino acid (R02851, EC 2.6.1.21). Catalysed by D-alanine transaminase: daaA (BT9727_2039), dat (BT9727_4914).
L-Serine <=> O-Acetyl-L-serine. L-Serine + Acetyl-CoA <=> O-Acetyl-L-serine + CoA (R00586, EC 2.3.1.30). Catalysed by serine O-acetyltransferase: cysE (BT9727_0085), cysE (BT9727_4948).
Hydrogen sulfide + O-Acetyl-L-serine <=> Acetate + L-Cysteine. O-Acetyl-L-serine + Hydrogen sulfide <=> L-Cysteine + Acetate (R00897, EC 2.5.1.47). Catalysed by cysteine synthase: cysK (BT9727_0063), cysK (BT9727_1678).
L-Serine <=> 5,10-Methylenetetrahydromethanopterin. L-Serine + 5,6,7,8-Tetrahydromethanopterin <=> 5,10-Methylenetetrahydromethanopterin + Glycine + H2O (R09099, EC 2.1.2.1). Catalysed by glycine hydroxymethyltransferase: glyA.
2-Phospho-D-glycerate <=> 3-Phospho-D-glycerate (R01518, EC 5.4.2.11, 5.4.2.12). Catalysed by 2,3-bisphosphoglycerate-dependent phosphoglycerate mutase: gpm (BT9727_1580), BT9727_1891, gpm (BT9727_2281), BT9727_2951, pgm (BT9727_3491), gpmA (BT9727_4680); 2,3-bisphosphoglycerate-independent phosphoglycerate mutase: gpmI (BT9727_4815).
alpha-D-Glucose 6-phosphate <=> beta-D-Fructose 6-phosphate (R02740, EC 5.3.1.9). Catalysed by glucose-6-phosphate isomerase: pgi.
Homogentisate <=> 4-Maleylacetoacetate. Homogentisate + Oxygen <=> 4-Maleylacetoacetate (R02519, EC 1.13.11.5). Catalysed by homogentisate 1,2-dioxygenase: BT9727_0215.
Formate <=> CO2. Formate + NAD+ <=> H+ + CO2 + NADH (R00519, EC 1.17.1.9). Catalysed by formate dehydrogenase major subunit: fdhF (BT9727_0499), fdhF (BT9727_3331).
2,3-Dihydroxytoluene <=> 2-Hydroxy-6-keto-2,4-heptadienoate. 2,3-Dihydroxytoluene + Oxygen <=> 2-Hydroxy-6-keto-2,4-heptadienoate (R04089, EC 1.13.11.2). Catalysed by catechol 2,3-dioxygenase: BT9727_3290, BT9727_4093.
S-(Hydroxymethyl)glutathione <=> S-Formylglutathione. S-(Hydroxymethyl)glutathione + NAD+ <=> S-Formylglutathione + NADH + H+ (R06983, EC 1.1.1.284). Catalysed by S-(hydroxymethyl)glutathione dehydrogenase / alcohol dehydrogenase: adhB (BT9727_2881).
D-Gluconic acid <=> 6-Phospho-D-gluconate. ATP + D-Gluconic acid <=> ADP + 6-Phospho-D-gluconate (R01737, EC 2.7.1.12). Catalysed by gluconokinase: gntK (BT9727_0157), gntK (BT9727_3161).
D-Gluconic acid <=> 2-Keto-D-gluconic acid. D-Gluconic acid + NADP+ <=> 2-Keto-D-gluconic acid + NADPH + H+ (R01739, EC 1.1.1.215). Catalysed by glyoxylate/hydroxypyruvate/2-ketogluconate reductase: BT9727_4613.
L-Aspartate 4-semialdehyde <=> (2S,4S)-4-Hydroxy-2,3,4,5-tetrahydrodipicolinate. L-Aspartate 4-semialdehyde + Pyruvate <=> (2S,4S)-4-Hydroxy-2,3,4,5-tetrahydrodipicolinate + H2O (R10147, EC 4.3.3.7). Catalysed by 4-hydroxy-tetrahydrodipicolinate synthase: dapA (BT9727_2592), dapA (BT9727_3540).
3-Hydroxypimeloyl-CoA <=> 3-Oxopimeloyl-CoA. 3-Hydroxypimeloyl-CoA + NAD+ <=> 3-Oxopimeloyl-CoA + NADH + H+ (R05305, EC 1.1.1.35). Catalysed by 3-hydroxyacyl-CoA dehydrogenase: fadB.
3-Oxopimeloyl-CoA <=> Glutaryl-CoA. 3-Oxopimeloyl-CoA + CoA <=> Glutaryl-CoA + Acetyl-CoA (R05586, EC 2.3.1.16). Catalysed by acetyl-CoA acyltransferase: acaB.
Ammonia <=> L-Glutamine. ATP + L-Glutamate + Ammonia <=> ADP + Orthophosphate + L-Glutamine (R00253, EC 6.3.1.2). Catalysed by glutamine synthetase: glnA (BT9727_3449).
Acrylic acid <=> Acrylamide. Acrylic acid + Ammonia <=> Acrylamide + H2O (R05551, EC 3.5.1.4). Catalysed by amidase: gatA (BT9727_1761), gatA (BT9727_1887), BT9727_2377.
3'-Phosphoadenylyl sulfate <=> Adenylyl sulfate. 3'-Phosphoadenylyl sulfate + H2O <=> Adenylyl sulfate + Orthophosphate (R00508, EC 3.1.3.7). Catalysed by bifunctional oligoribonuclease and PAP phosphatase NrnA: BT9727_4336.
O-Succinyl-L-homoserine + Hydrogen sulfide <=> L-Homocysteine + Succinate (R01288, EC 2.5.1.48). Catalysed by cystathionine gamma-synthase: metC (BT9727_3997).
Hydrogen sulfide <=> Polysulfide. n Hydrogen sulfide + n Quinone <=> Polysulfide + n Hydroquinone (R10152, EC 1.8.5.4). Catalysed by sulfide:quinone oxidoreductase: BT9727_2318.
Thiosulfate <=> Sulfite. Thiosulfate + Cyanide ion <=> Sulfite + Thiocyanate (R01931, EC 2.8.1.1). Catalysed by thiosulfate/3-mercaptopyruvate sulfurtransferase: BT9727_1455.
Carbamoyl phosphate <=> Ammonia + CO2. ATP + Ammonia + HCO3- <=> ADP + Carbamoyl phosphate + H2O (R00150, EC 2.7.2.2). Catalysed by carbamate kinase: arcC (BT9727_0344).
D-Glucose 1-phosphate <=> UDP-glucose. UTP + D-Glucose 1-phosphate <=> Diphosphate + UDP-glucose (R00289, EC 2.7.7.9). Catalysed by UTP--glucose-1-phosphate uridylyltransferase: gtaB (BT9727_4630), gtaB (BT9727_4956).
UDP-glucose <=> UDP-glucuronate. UDP-glucose + H2O + 2 NAD+ <=> UDP-glucuronate + 2 NADH + 2 H+ (R00286, EC 1.1.1.22). Catalysed by UDPglucose 6-dehydrogenase: ugd (BT9727_4879).
Ethanol <=> Acetaldehyde. Ethanol + NAD+ <=> Acetaldehyde + NADH + H+ (R00754, EC 1.1.1.1). Catalysed by alcohol dehydrogenase: BT9727_0165, gbsB (BT9727_2006), adhB (BT9727_2367), BT9727_3273; S-(hydroxymethyl)glutathione dehydrogenase / alcohol dehydrogenase: adhB; acetaldehyde dehydrogenase / alcohol dehydrogenase: BT9727_4104; alcohol dehydrogenase, propanol-preferring: adhB (BT9727_2050).
D-Fructose 1-phosphate <=> Glycerone phosphate. D-Fructose 1-phosphate <=> Glycerone phosphate + D-Glyceraldehyde (R02568, EC 4.1.2.13). Catalysed by fructose-bisphosphate aldolase, class II: fbaA, BT9727_5019.
beta-D-Glucose <=> D-Glucono-1,5-lactone. beta-D-Glucose + NAD+ <=> D-Glucono-1,5-lactone + NADH + H+ (R01520, EC 1.1.1.47). Catalysed by glucose 1-dehydrogenase: gdh (BT9727_4448).
beta-D-Glucose <=> D-Glucono-1,5-lactone. beta-D-Glucose + NADP+ <=> D-Glucono-1,5-lactone + NADPH + H+ (R01521, EC 1.1.1.47). Catalysed by glucose 1-dehydrogenase: gdh.
beta-D-Glucose <=> beta-D-Glucose 6-phosphate. ATP + beta-D-Glucose <=> ADP + beta-D-Glucose 6-phosphate (R01600, EC 2.7.1.2). Catalysed by glucokinase: glcK (BT9727_4004).
alpha-D-Glucose <=> alpha-D-Glucose 6-phosphate. ATP + alpha-D-Glucose <=> ADP + alpha-D-Glucose 6-phosphate (R01786, EC 2.7.1.2). Catalysed by glucokinase: glcK.
D-Glucose 1-phosphate <=> alpha-D-Glucose 6-phosphate (R00959, EC 5.4.2.2). Catalysed by phosphoglucomutase: manB (BT9727_4631).
Butanal <=> Butanoyl-CoA. Butanal + CoA + NAD+ <=> Butanoyl-CoA + NADH + H+ (R01172, EC 1.2.1.10). Catalysed by acetaldehyde dehydrogenase / alcohol dehydrogenase: BT9727_4104.
Butanoyl-CoA <=> Crotonoyl-CoA. Butanoyl-CoA + FAD <=> FADH2 + Crotonoyl-CoA (R01175, EC 1.3.8.1). Catalysed by butyryl-CoA dehydrogenase: BT9727_5025.
myo-Inositol <=> 2,4,6/3,5-Pentahydroxycyclohexanone. myo-Inositol + NAD+ <=> 2,4,6/3,5-Pentahydroxycyclohexanone + NADH + H+ (R01183, EC 1.1.1.18). Catalysed by myo-inositol 2-dehydrogenase / D-chiro-inositol 1-dehydrogenase: BT9727_2295.
2,4,6/3,5-Pentahydroxycyclohexanone <=> 3D-3,5/4-Trihydroxycyclohexane-1,2-dione. 2,4,6/3,5-Pentahydroxycyclohexanone <=> 3D-3,5/4-Trihydroxycyclohexane-1,2-dione + H2O (R02782, EC 4.2.1.44). Catalysed by inosose dehydratase: iolE (BT9727_2299).
3D-3,5/4-Trihydroxycyclohexane-1,2-dione <=> 5-Deoxy-D-glucuronate. 3D-3,5/4-Trihydroxycyclohexane-1,2-dione + H2O <=> 5-Deoxy-D-glucuronate (R08603, EC 3.7.1.22). Catalysed by 3D-(3,5/4)-trihydroxycyclohexane-1,2-dione acylhydrolase (decyclizing): iolD (BT9727_2298).
5-Deoxy-D-glucuronate <=> 2-Deoxy-5-keto-D-gluconic acid (R08503, EC 5.3.1.30). Catalysed by 5-deoxy-glucuronate isomerase: iolB (BT9727_2301).
2-Deoxy-5-keto-D-gluconic acid <=> 2-Deoxy-5-keto-D-gluconic acid 6-phosphate. 2-Deoxy-5-keto-D-gluconic acid + ATP <=> 2-Deoxy-5-keto-D-gluconic acid 6-phosphate + ADP (R05661, EC 2.7.1.92). Catalysed by 5-dehydro-2-deoxygluconokinase: iolC (BT9727_2296).
L-Homoserine <=> O-Phospho-L-homoserine. ATP + L-Homoserine <=> ADP + O-Phospho-L-homoserine (R01771, EC 2.7.1.39). Catalysed by homoserine kinase: thrB (BT9727_1801).
O-Phospho-L-homoserine <=> L-Threonine. O-Phospho-L-homoserine + H2O <=> L-Threonine + Orthophosphate (R01466, EC 4.2.3.1). Catalysed by threonine synthase: thrC (BT9727_1800).
L-Homoserine <=> L-Aspartate 4-semialdehyde. L-Homoserine + NAD+ <=> L-Aspartate 4-semialdehyde + NADH + H+ (R01773, EC 1.1.1.3). Catalysed by homoserine dehydrogenase: hom (BT9727_1799), hom (BT9727_2388), hom (BT9727_5085).
L-Homoserine <=> L-Aspartate 4-semialdehyde. L-Homoserine + NADP+ <=> L-Aspartate 4-semialdehyde + NADPH + H+ (R01775, EC 1.1.1.3). Catalysed by homoserine dehydrogenase: hom.
L-Homoserine <=> O-Succinyl-L-homoserine. Succinyl-CoA + L-Homoserine <=> CoA + O-Succinyl-L-homoserine (R01777, EC 2.3.1.46). Catalysed by homoserine O-acetyltransferase/O-succinyltransferase: metX (BT9727_4463); homoserine O-succinyltransferase/O-acetyltransferase: metA (BT9727_5086).
(S)-Lactate <=> Pyruvate. (S)-Lactate + NAD+ <=> Pyruvate + NADH + H+ (R00703, EC 1.1.1.27). Catalysed by L-lactate dehydrogenase: ldh (BT9727_1763), ldhP (BT9727_4600), ldhB (BT9727_4708).
N-Succinyl-LL-2,6-diaminoheptanedioate <=> LL-2,6-Diaminoheptanedioate. N-Succinyl-LL-2,6-diaminoheptanedioate + H2O <=> Succinate + LL-2,6-Diaminoheptanedioate (R02734, EC 3.5.1.18). Catalysed by succinyl-diaminopimelate desuccinylase: BT9727_4436.
LL-2,6-Diaminoheptanedioate <=> meso-2,6-Diaminoheptanedioate (R02735, EC 5.1.1.7). Catalysed by diaminopimelate epimerase: dapF (BT9727_4647).
meso-2,6-Diaminoheptanedioate <=> L-Lysine. meso-2,6-Diaminoheptanedioate <=> L-Lysine + CO2 (R00451, EC 4.1.1.20). Catalysed by diaminopimelate decarboxylase: lysA (BT9727_1302).
L-Fuculose 1-phosphate <=> (S)-Lactaldehyde + Glycerone phosphate. L-Fuculose 1-phosphate <=> Glycerone phosphate + (S)-Lactaldehyde (R02262, EC 4.1.2.17). Catalysed by L-fuculose-phosphate aldolase: fucA (BT9727_0317).
D-Fructose <=> D-Fructose 1-phosphate. Protein N(pi)-phospho-L-histidine + D-Fructose <=> Protein histidine + D-Fructose 1-phosphate (R03232, EC 2.7.1.202). Catalysed by fructose PTS system EIIBC or EIIC component: fruA (BT9727_3462).
D-Allose 6-phosphate <=> D-Allulose 6-phosphate (R09030, EC 5.3.1.6). Catalysed by ribose 5-phosphate isomerase B: rpi.
3-Hydroxy-3-(4-methylpent-3-en-1-yl)glutaryl-CoA <=> 7-Methyl-3-oxo-6-octenoyl-CoA. 3-Hydroxy-3-(4-methylpent-3-en-1-yl)glutaryl-CoA <=> 7-Methyl-3-oxo-6-octenoyl-CoA + Acetate (R08090, EC 4.1.3.4). Catalysed by hydroxymethylglutaryl-CoA lyase: mvaB (BT9727_2330).
7-Methyl-3-oxo-6-octenoyl-CoA <=> 5-Methylhex-4-enoyl-CoA + Acetyl-CoA. 7-Methyl-3-oxo-6-octenoyl-CoA + CoA <=> 5-Methylhex-4-enoyl-CoA + Acetyl-CoA (R08091, EC 2.3.1.16). Catalysed by acetyl-CoA acyltransferase: acaB.
5-Methyl-3-oxo-4-hexenoyl-CoA <=> 3-Methylcrotonyl-CoA. 5-Methyl-3-oxo-4-hexenoyl-CoA + CoA <=> 3-Methylcrotonyl-CoA + Acetyl-CoA (R08095, EC 2.3.1.16). Catalysed by acetyl-CoA acyltransferase: acaB.
2-Aminoethylphosphonate <=> Phosphonoacetaldehyde. 2-Aminoethylphosphonate + Pyruvate <=> Phosphonoacetaldehyde + L-Alanine (R04152, EC 2.6.1.37). Catalysed by 2-aminoethylphosphonate-pyruvate transaminase: phnW (BT9727_1216).
O-Phospho-L-serine <=> 3-Phosphonooxypyruvate. O-Phospho-L-serine + 2-Oxoglutarate <=> 3-Phosphonooxypyruvate + L-Glutamate (R04173, EC 2.6.1.52). Catalysed by phosphoserine aminotransferase: serC (BT9727_3023).
2,3,4,5-Tetrahydrodipicolinate <=> (2S,4S)-4-Hydroxy-2,3,4,5-tetrahydrodipicolinate. 2,3,4,5-Tetrahydrodipicolinate + NAD+ + H2O <=> (2S,4S)-4-Hydroxy-2,3,4,5-tetrahydrodipicolinate + NADH + H+ (R04198, EC 1.17.1.8). Catalysed by 4-hydroxy-tetrahydrodipicolinate reductase: dapB (BT9727_1414).
2,3,4,5-Tetrahydrodipicolinate <=> (2S,4S)-4-Hydroxy-2,3,4,5-tetrahydrodipicolinate. 2,3,4,5-Tetrahydrodipicolinate + NADP+ + H2O <=> (2S,4S)-4-Hydroxy-2,3,4,5-tetrahydrodipicolinate + NADPH + H+ (R04199, EC 1.17.1.8). Catalysed by 4-hydroxy-tetrahydrodipicolinate reductase: dapB.
N-Succinyl-LL-2,6-diaminoheptanedioate <=> N-Succinyl-2-L-amino-6-oxoheptanedioate. N-Succinyl-LL-2,6-diaminoheptanedioate + 2-Oxoglutarate <=> N-Succinyl-2-L-amino-6-oxoheptanedioate + L-Glutamate (R04475, EC 2.6.1.17). Catalysed by acetylornithine/N-succinyldiaminopimelate aminotransferase: argD (BT9727_2763), argD (BT9727_3876).
3-Sulfocatechol <=> 2-Hydroxymuconate. 3-Sulfocatechol + Oxygen + H2O <=> 2-Hydroxymuconate + Sulfite (R07795, EC 1.13.11.2). Catalysed by catechol 2,3-dioxygenase: BT9727_3290, BT9727_4093.
Parathion <=> Paraoxon. Parathion + [Reduced NADPH---hemoprotein reductase] + Oxygen <=> Paraoxon + [Oxidized NADPH---hemoprotein reductase] + Sulfur + H2O (R05259, EC 1.14.14.1). Catalysed by cytochrome P450 / NADPH-cytochrome P450 reductase: BT9727_2981.
Chloroacetaldehyde <=> Chloroacetic acid. Chloroacetaldehyde + NAD+ + H2O <=> Chloroacetic acid + NADH + H+ (R05286, EC 1.2.1.3). Catalysed by aldehyde dehydrogenase (NAD+): BT9727_1176, aldA, dhaS.
Chloroacetic acid <=> Glycolate. Chloroacetic acid + H2O <=> Glycolate + Hydrochloric acid (R05287, EC 3.8.1.2). Catalysed by 2-haloacid dehalogenase: hydrolase (BT9727_3132), hydrolase (BT9727_5088).
trans-3-Chloro-2-propene-1-ol <=> trans-3-Chloroallyl aldehyde. trans-3-Chloro-2-propene-1-ol + NAD+ <=> trans-3-Chloroallyl aldehyde + NADH + H+ (R05233, EC 1.1.1.1). Catalysed by alcohol dehydrogenase: BT9727_0165, gbsB, adhB, BT9727_3273; S-(hydroxymethyl)glutathione dehydrogenase / alcohol dehydrogenase: adhB; acetaldehyde dehydrogenase / alcohol dehydrogenase: BT9727_4104; alcohol dehydrogenase, propanol-preferring: adhB.
trans-3-Chloroallyl aldehyde <=> trans-3-Chloroacrylic acid. trans-3-Chloroallyl aldehyde + H2O <=> trans-3-Chloroacrylic acid + 2 H+ (R05237, EC 1.2.1.3). Catalysed by aldehyde dehydrogenase (NAD+): BT9727_1176, aldA, dhaS.
cis-3-Chloro-2-propene-1-ol <=> cis-3-Chloroallyl aldehyde. cis-3-Chloro-2-propene-1-ol + NAD+ <=> cis-3-Chloroallyl aldehyde + NADH + H+ (R05234, EC 1.1.1.1). Catalysed by alcohol dehydrogenase: BT9727_0165, gbsB, adhB, BT9727_3273; S-(hydroxymethyl)glutathione dehydrogenase / alcohol dehydrogenase: adhB; acetaldehyde dehydrogenase / alcohol dehydrogenase: BT9727_4104; alcohol dehydrogenase, propanol-preferring: adhB.
cis-3-Chloroallyl aldehyde <=> cis-3-Chloroacrylic acid. cis-3-Chloroallyl aldehyde + H2O <=> cis-3-Chloroacrylic acid + 2 H+ (R05238, EC 1.2.1.3). Catalysed by aldehyde dehydrogenase (NAD+): BT9727_1176, aldA, dhaS.
3-Vinylcatechol <=> 2-Hydroxy-6-oxoocta-2,4,7-trienoate. 3-Vinylcatechol + Oxygen <=> 2-Hydroxy-6-oxoocta-2,4,7-trienoate (R05404, EC 1.13.11.2). Catalysed by catechol 2,3-dioxygenase: BT9727_3290, BT9727_4093.
Benzoylacetyl-CoA <=> Benzoyl-CoA. Benzoylacetyl-CoA + CoA <=> Benzoyl-CoA + Acetyl-CoA (R05506, EC 2.3.1.16). Catalysed by acetyl-CoA acyltransferase: acaB.
4-Chlorocatechol <=> 5-Chloro-2-hydroxymuconic semialdehyde. 4-Chlorocatechol + Oxygen <=> 5-Chloro-2-hydroxymuconic semialdehyde (R05406, EC 1.13.11.2). Catalysed by catechol 2,3-dioxygenase: BT9727_3290, BT9727_4093.
1-Hydroxymethylnaphthalene <=> 1-Naphthaldehyde. 1-Hydroxymethylnaphthalene + NAD+ <=> 1-Naphthaldehyde + NADH + H+ (R06917, EC 1.1.1.1). Catalysed by alcohol dehydrogenase: BT9727_0165, gbsB, adhB, BT9727_3273; S-(hydroxymethyl)glutathione dehydrogenase / alcohol dehydrogenase: adhB; acetaldehyde dehydrogenase / alcohol dehydrogenase: BT9727_4104; alcohol dehydrogenase, propanol-preferring: adhB.
(2-Naphthyl)methanol <=> 2-Naphthaldehyde. (2-Naphthyl)methanol + NAD+ <=> 2-Naphthaldehyde + NADH + H+ (R06927, EC 1.1.1.1). Catalysed by alcohol dehydrogenase: BT9727_0165, gbsB, adhB, BT9727_3273; S-(hydroxymethyl)glutathione dehydrogenase / alcohol dehydrogenase: adhB; acetaldehyde dehydrogenase / alcohol dehydrogenase: BT9727_4104; alcohol dehydrogenase, propanol-preferring: adhB.
2-Phenylacetamide <=> Phenylacetic acid. 2-Phenylacetamide + H2O <=> Phenylacetic acid + Ammonia (R02540, EC 3.5.1.4). Catalysed by amidase: gatA, BT9727_2377.
3-Hydroxy-5-oxohexanoate <=> 3-Hydroxy-5-oxohexanoyl-CoA. 3-Hydroxy-5-oxohexanoate + Acetyl-CoA <=> 3-Hydroxy-5-oxohexanoyl-CoA + Acetate (R07832, EC 2.8.3.8). Catalysed by acetate CoA/acetoacetate CoA-transferase alpha subunit: atoD (BT9727_2078); acetate CoA/acetoacetate CoA-transferase beta subunit: atoA (BT9727_2079).
Benzamide <=> Benzoate. Benzamide + H2O <=> Benzoate + Ammonia (R05590, EC 3.5.1.4). Catalysed by amidase: gatA, BT9727_2377.
L-Fucose <=> L-Fucono-1,5-lactone. L-Fucose + NAD+ <=> L-Fucono-1,5-lactone + NADH + H+ (R08926, EC 1.1.1.122). Catalysed by D-threo-aldose 1-dehydrogenase: fdh (BT9727_3188).
1D-chiro-Inositol <=> 1-Keto-D-chiro-inositol. 1D-chiro-Inositol + NAD+ <=> 1-Keto-D-chiro-inositol + NADH + H+ (R09951, EC 1.1.1.369). Catalysed by myo-inositol 2-dehydrogenase / D-chiro-inositol 1-dehydrogenase: BT9727_2295.
Methanesulfonic acid <=> Sulfite. Methanesulfonic acid + Reduced FMN + Oxygen <=> FMN + Sulfite + H2O + Formaldehyde (R10206, EC 1.14.14.34, 1.14.14.5). Catalysed by alkanesulfonate monooxygenase: ssuD (BT9727_2662).
3,24-Dioxocholest-4-en-26-oyl-CoA <=> 3-Oxochol-4-en-24-oyl-CoA. 3,24-Dioxocholest-4-en-26-oyl-CoA + CoA <=> 3-Oxochol-4-en-24-oyl-CoA + Propanoyl-CoA (R13467, EC 2.3.1.16). Catalysed by acetyl-CoA acyltransferase: acaB.
3,22-Dioxochol-4-en-24-oyl-CoA <=> 3-Oxopregnene-20-carboxyl-CoA. 3,22-Dioxochol-4-en-24-oyl-CoA + CoA <=> 3-Oxopregnene-20-carboxyl-CoA + Acetyl-CoA (R13471, EC 2.3.1.16). Catalysed by acetyl-CoA acyltransferase: acaB.
3-[(3aS,4S,5R,7aS)-5-Hydroxy-7a-methyl-1-oxooctahydro-1H-inden-4-yl]-3-oxopropanoyl-CoA <=> (3aS,4S,5R,7aS)-5-Hydroxy-7a-methyl-1-oxooctahydro-1H-indene-4-carboxyl-CoA + Acetyl-CoA. 3-[(3aS,4S,5R,7aS)-5-Hydroxy-7a-methyl-1-oxooctahydro-1H-inden-4-yl]-3-oxopropanoyl-CoA + CoA <=> (3aS,4S,5R,7aS)-5-Hydroxy-7a-methyl-1-oxooctahydro-1H-indene-4-carboxyl-CoA + Acetyl-CoA (R13479, EC 2.3.1.16). Catalysed by acetyl-CoA acyltransferase: acaB.
9-Carboxy-6-methyl-3,7-dioxononanoyl-CoA <=> 7-Carboxy-4-methyl-5-oxoheptanoyl-CoA. 9-Carboxy-6-methyl-3,7-dioxononanoyl-CoA + CoA <=> 7-Carboxy-4-methyl-5-oxoheptanoyl-CoA + Acetyl-CoA (R13483, EC 2.3.1.16). Catalysed by acetyl-CoA acyltransferase: acaB.

## Modules complete in this genome
Pentose phosphate pathway (Pentose phosphate cycle) (M00004)
Pentose phosphate pathway, oxidative phase, glucose-6P => ribulose-5P (M00006)
Pentose phosphate pathway, non-oxidative phase, fructose-6P => ribose-5P (M00007)
Phosphate acetyltransferase-acetate kinase pathway, acetyl-CoA => acetate (M00579)
Methylcitrate cycle (M00982)

## Related pathways
Glycolysis / Gluconeogenesis; Citrate cycle (TCA cycle); Pentose phosphate pathway; Fructose and mannose metabolism; Ascorbate and aldarate metabolism; Purine metabolism; Glycine, serine and threonine metabolism; Lysine biosynthesis; Lysine degradation; Tyrosine metabolism; Phenylalanine metabolism; Chlorocyclohexane and chlorobenzene degradation; Benzoate degradation; Phosphonate and phosphinate metabolism; Inositol phosphate metabolism; Pyruvate metabolism; Xylene degradation; Chloroalkane and chloroalkene degradation; Naphthalene degradation; Aminobenzoate degradation; Glyoxylate and dicarboxylate metabolism; Styrene degradation; Methane metabolism; Carbon fixation by Calvin cycle; Other carbon fixation pathways; Vitamin B6 metabolism; Nicotinate and nicotinamide metabolism; Pinene, camphor and geraniol degradation; Nitrogen metabolism; Sulfur metabolism
